BV (cumbof/muODE): polyphosphate metabolism
Organism: an organism or community that the file does not name
3 reactions and 2 genes.

1. polyphosphate kinase, EC 2.7.4.1
   ATP + PPi <-> ADP + Triphosphate  (cytosol)
   Genes: CP000139_1_3022 or CP000139_1_307

2. Guanosine 3'-diphosphate 5'-triphosphate 5'-phosphohydrolase, EC 3.6.1.40
   H2O + Guanosine 5'-triphosphate,3'-diphosphate -> H+ + Phosphate + Guanosine 3',5'-bis(diphosphate)  (cytosol)
   KEGG R03409; MetaNetX MNXR100099

3. polyphosphate kinase, EC 2.7.4.1
   ATP + Phosphate -> ADP + PPi  (cytosol)
   Genes: CP000139_1_3022 or CP000139_1_307

Genes: CP000139_1_3022, CP000139_1_307